Path2Models BMID000000141616: Fatty acid degradation
Organism: Flavobacterium psychrophilum (strain JIP02/86 / ATCC 49511)
18 reactions and 11 genes.
The model assigns no subsystems; reactions are grouped by the KEGG pathway of their KEGG reaction, so a group may be only a fragment of its pathway. Arrows are two-way because the pipeline did not curate directions.

1. butanoyl-CoA:acetyl-CoA C-butanoyltransferase (MNXR343_i), EC 2.3.1.155, 2.3.1.16, 2.3.1.9
   CoA + 3-oxohexanoyl-CoA <-> acetyl-CoA(4-) + butanoyl-CoA  (intracellular)
   Genes: FP0770 or FP1586 or FP1725

2. Hexanoyl-CoA:acetyl-CoA C-acyltransferase (MNXR344_i), EC 2.3.1.155, 2.3.1.16, 2.3.1.9
   CoA + 3-oxooctanoyl-CoA <-> acetyl-CoA(4-) + hexanoyl-CoA  (intracellular)
   Genes: FP1725

3. Octanoyl-CoA:acetyl-CoA C-acyltransferase (MNXR345_i), EC 2.3.1.155, 2.3.1.16, 2.3.1.9
   CoA + 3-oxodecanoyl-CoA <-> acetyl-CoA(4-) + octanoyl-CoA(4-)  (intracellular)
   Genes: FP1725

4. Decanoyl-CoA:acetyl-CoA C-acyltransferase (MNXR346_i), EC 2.3.1.155, 2.3.1.16, 2.3.1.9
   CoA + 3-oxolauroyl-CoA <-> acetyl-CoA(4-) + decanoyl-CoA  (intracellular)
   Genes: FP1725

5. Lauroyl-CoA:acetyl-CoA C-acyltransferase (MNXR347_i), EC 2.3.1.155, 2.3.1.16, 2.3.1.9
   CoA + 3-oxotetradecanoyl-CoA <-> acetyl-CoA(4-) + lauroyl-CoA(4-)  (intracellular)
   Genes: FP1725

6. myristoyl-CoA:acetylCoA C-myristoyltransferase (MNXR348_i), EC 2.3.1.155, 2.3.1.16, 2.3.1.9
   CoA + 3-oxopalmitoyl-CoA(4-) <-> acetyl-CoA(4-) + myristoyl-CoA(4-)  (intracellular)
   Genes: FP1725

7. Acetyl-CoA:acetyl-CoA C-acetyltransferase (MNXR341_i), EC 2.3.1.16, 2.3.1.9
   CoA + acetoacetyl-CoA(4-) <-> 2 acetyl-CoA(4-)  (intracellular)
   Genes: FP0770 or FP1586

8. Glutaryl-CoA:(acceptor) 2,3-oxidoreductase (decarboxylating) (MNXR55598_i), EC 1.3.8.6, 1.3.99.7
   H(+) + CO(2) + crotonoyl-CoA(4-) + FADH2 <-> 2 H(+) + glutaryl-CoA(5-) + FAD  (intracellular)
   Genes: FP0347

9. Palmitate:CoA ligase (AMP-forming) (MNXR2003_i), EC 6.2.1.12, 6.2.1.3
   diphosphate(3-) + AMP + palmitoyl-CoA <-> palmitate + CoA + ATP  (intracellular)
   Genes: FP1720

10. (S)-3-Hydroxybutanoyl-CoA hydro-lyase (MNXR1863_i), EC 4.2.1.-, 4.2.1.116, 4.2.1.17, 4.2.1.55
   H2O + crotonoyl-CoA(4-) <-> (S)-3-hydroxybutanoyl-CoA(4-)  (intracellular)
   Genes: FP0049

11. (S)-3-Hydroxybutanoyl-CoA:NAD+ oxidoreductase (MNXR2899_i), EC 1.1.1.157, 1.1.1.211, 1.1.1.35
   H(+) + NADH(2-) + acetoacetyl-CoA(4-) <-> (S)-3-hydroxybutanoyl-CoA(4-) + NAD(+)  (intracellular)
   Genes: FP1723 or FP0997 or FP1911

12. (S)-hydroxyhexanoyl-CoA:NAD+ oxidoreductase (MNXR2901_i), EC 1.1.1.211, 1.1.1.35
   H(+) + NADH(2-) + 3-oxohexanoyl-CoA <-> (S)-3-hydroxyhexanoyl-CoA + NAD(+)  (intracellular)
   Genes: FP1723

13. (S)-hydroxyoctanoyl-CoA:NAD+ oxidoreductase (MNXR2902_i), EC 1.1.1.211, 1.1.1.35
   H(+) + NADH(2-) + 3-oxooctanoyl-CoA <-> (S)-3-hydroxyoctanoyl-CoA + NAD(+)  (intracellular)
   Genes: FP1723

14. (S)-hydroxydecanoyl-CoA:NAD+ oxidoreductase (MNXR2903_i), EC 1.1.1.211, 1.1.1.35
   H(+) + NADH(2-) + 3-oxodecanoyl-CoA <-> (S)-3-hydroxydecanoyl-CoA + NAD(+)  (intracellular)
   Genes: FP1723

15. (S)-3-hydroxydodecanoyl-CoA:NAD+ oxidoreductase (MNXR2904_i), EC 1.1.1.211, 1.1.1.35
   H(+) + NADH(2-) + 3-oxolauroyl-CoA <-> (S)-3-hydroxylauroyl-CoA + NAD(+)  (intracellular)
   Genes: FP1723

16. (S)-3-Hydroxytetradecanoyl-CoA:NAD+ oxidoreductase (MNXR2905_i), EC 1.1.1.211, 1.1.1.35
   H(+) + NADH(2-) + 3-oxotetradecanoyl-CoA <-> (S)-3-hydroxytetradecanoyl-CoA + NAD(+)  (intracellular)
   Genes: FP1723

17. Aldehyde:NAD+ oxidoreductase (MNXR5569_i), EC 1.2.1.3, 1.2.1.5
   H2O + aldehyde + NAD(+) <-> 2 H(+) + NADH(2-) + fatty acid anion  (intracellular)
   Genes: FP0888 or FP2325

18. (S)-3-Hydroxyhexadecanoyl-CoA:NAD+ oxidoreductase (MNXR2906_i), EC 1.1.1.211, 1.1.1.35
   H(+) + NADH(2-) + 3-oxopalmitoyl-CoA(4-) <-> NAD(+) + (S)-3-hydroxypalmitoyl-CoA  (intracellular)
   Genes: FP1723